pairedModel_I3M17_Kbase.sbml_6B07_Kbase (ashi198/FBA_analysis): Transport (part 2 of 2)
Organism: an organism or community that the file does not name
191 reactions.
The model file names no subsystems; reactions are grouped by the subsystem or pathway that their identifiers have in BiGG, VMH, KEGG or MetaCyc, so a group may be only a fragment of its pathway.

- 1 2 Diacyl sn glycerol dioctadecanoyl [extracellular space] -> 1 2 Diacyl sn glycerol dioctadecanoyl [cytosol_0]. 1 2 diacylglycerol transport via flipping periplasm to cytoplasm n C18 0, no gene assigned. PROTEIN_ASSOCIATION:Unknown
- H2O [extracellular space] <-> H2O [cytosol_0]. TRANS RXNBWI 115401cemaizeexpOH, no gene assigned. PROTEIN_ASSOCIATION:6B07.fsa_assembly.RAST.CDS.3408
- Glycerol [cytosol_0] <-> Glycerol [extracellular space]. RXN0 1683cemaizeexpGLYCEROL, no gene assigned. PROTEIN_ASSOCIATION:(6B07.fsa_assembly.RAST.CDS.1817 or 6B07.fsa_assembly.RAST.CDS.2282)
- ATP [cytosol_0] + H2O [cytosol_0] + Phosphate [extracellular space] -> H plus [cytosol_0] + ADP [cytosol_0] + 2 Phosphate [cytosol_0]. phosphate transporting ATPase, no gene assigned. PROTEIN_ASSOCIATION:6B07.fsa_assembly.RAST.CDS.3391
- H plus [extracellular space] + Nitrite [extracellular space] <-> H plus [cytosol_0] + Nitrite [cytosol_0]. nitrite transport in via proton symport reversible, no gene assigned. PROTEIN_ASSOCIATION:6B07.fsa_assembly.RAST.CDS.3044
- 2 H plus [cytosol_0] + H2 [cytosol_0] + Ubiquinone 8 [cytosol_0] -> 2 H plus [extracellular space] + Ubiquinol 8 [cytosol_0]. hydrogenase ubiquinone 8 2 protons periplasm, no gene assigned. PROTEIN_ASSOCIATION:6B07.fsa_assembly.RAST.CDS.1474
- H plus [extracellular space] + Fumarate [extracellular space] -> H plus [cytosol_0] + Fumarate [cytosol_0]. Transport of dicarboxylates extracellular, no gene assigned. PROTEIN_ASSOCIATION:(6B07.fsa_assembly.RAST.CDS.2028 or 6B07.fsa_assembly.RAST.CDS.1571)
- 4 H plus [extracellular space] + ADP [cytosol_0] + Phosphate [cytosol_0] <-> 3 H plus [cytosol_0] + ATP [cytosol_0] + H2O [cytosol_0]. F1 ATPase, no gene assigned. PROTEIN_ASSOCIATION:((6B07.fsa_assembly.RAST.CDS.2904 and 6B07.fsa_assembly.RAST.CDS.2905 and 6B07.fsa_assembly.RAST.CDS.2907 and 6B07.fsa_assembly.RAST.CDS.2912 and 6B07.fsa_assembly.RAST.CDS.3272 and 6B07.fsa_assembly.RAST.CDS.3271) or 6B07.fsa_assembly.RAST.CDS.2908 or 6B07.fsa_assembly.RAST.CDS.2909 or 6B07.fsa_assembly.RAST.CDS.2910)
- H plus [cytosol_0] + Na plus [extracellular space] <-> H plus [extracellular space] + Na plus [cytosol_0]. TRANS RXNBWI 115525cemaizeexpNA plus, no gene assigned. PROTEIN_ASSOCIATION:(6B07.fsa_assembly.RAST.CDS.3001 or 6B07.fsa_assembly.RAST.CDS.1392 or (6B07.fsa_assembly.RAST.CDS.520 and 6B07.fsa_assembly.RAST.CDS.1392) or 6B07.fsa_assembly.RAST.CDS.1198 or 6B07.fsa_assembly.RAST.CDS.2390 or 6B07.fsa_assembly.RAST.CDS.4)
- H plus [extracellular space] + Nitrate [extracellular space] -> H plus [cytosol_0] + Nitrate [cytosol_0]. nitrate transport in via proton symport, no gene assigned. PROTEIN_ASSOCIATION:6B07.fsa_assembly.RAST.CDS.3044
- 2 H plus [cytosol_0] + Menaquinol 8 [cytosol_0] + Nitrate [cytosol_0] -> 2 H plus [extracellular space] + Nitrite [cytosol_0] + H2O [cytosol_0] + Menaquinone 8 [cytosol_0]. Nitrate reductase Menaquinol 8 periplasm, no gene assigned. PROTEIN_ASSOCIATION:((6B07.fsa_assembly.RAST.CDS.3041 or 6B07.fsa_assembly.RAST.CDS.3042) or 6B07.fsa_assembly.RAST.CDS.3052)
- 3 H plus [extracellular space] + Nitrate [cytosol_0] + Cytochrome C red [cytosol_0] -> Nitrite [cytosol_0] + H2O [cytosol_0] + Cytochrome C ox [cytosol_0]. Nitrate reductase cytochrome c type 2 protons translocated, no gene assigned. PROTEIN_ASSOCIATION:(6B07.fsa_assembly.RAST.CDS.3052 or (6B07.fsa_assembly.RAST.CDS.3041 or 6B07.fsa_assembly.RAST.CDS.3042))
- H plus [extracellular space] + Adenosine [extracellular space] <-> H plus [cytosol_0] + Adenosine [cytosol_0]. TRANS RXN 203ce, no gene assigned. PROTEIN_ASSOCIATION:6B07.fsa_assembly.RAST.CDS.40
- 2 H plus [cytosol_0] + Ubiquinol 8 [cytosol_0] + Nitrate [cytosol_0] -> 2 H plus [extracellular space] + Nitrite [cytosol_0] + H2O [cytosol_0] + Ubiquinone 8 [cytosol_0]. Nitrate reductase Ubiquinol 8 periplasm, no gene assigned. PROTEIN_ASSOCIATION:6B07.fsa_assembly.RAST.CDS.3052
- H plus [extracellular space] + Succinate [extracellular space] <-> H plus [cytosol_0] + Succinate [cytosol_0]. Transport of succinate extracellular, no gene assigned. PROTEIN_ASSOCIATION:(6B07.fsa_assembly.RAST.CDS.1571 or 6B07.fsa_assembly.RAST.CDS.2028)
- H plus [cytosol_0] + L Lactate [cytosol_0] -> H plus [extracellular space] + L Lactate [extracellular space]. L lactate reversible transport via proton symport, no gene assigned. PROTEIN_ASSOCIATION:Unknown
- H plus [extracellular space] + Deoxyuridine [extracellular space] <-> H plus [cytosol_0] + Deoxyuridine [cytosol_0]. TRANS RXN 108Fcp, no gene assigned. PROTEIN_ASSOCIATION:6B07.fsa_assembly.RAST.CDS.40
- PPi [cytosol_0] + H plus [cytosol_0] -> H plus [extracellular space] + PPi [extracellular space]. phosphate ABC transporter permease protein, no gene assigned. PROTEIN_ASSOCIATION:6B07.fsa_assembly.RAST.CDS.2757
- H plus [extracellular space] + Inosine [extracellular space] <-> H plus [cytosol_0] + Inosine [cytosol_0]. TRANS RXNBWI 115572cemaizeexpINOSINE, no gene assigned. PROTEIN_ASSOCIATION:6B07.fsa_assembly.RAST.CDS.40
- H plus [extracellular space] + Cytidine [extracellular space] <-> H plus [cytosol_0] + Cytidine [cytosol_0]. Transport of cytidine extracellular, no gene assigned. PROTEIN_ASSOCIATION:6B07.fsa_assembly.RAST.CDS.40
- H plus [extracellular space] + Thymidine [extracellular space] <-> H plus [cytosol_0] + Thymidine [cytosol_0]. Transport of thymidine extracellular, no gene assigned. PROTEIN_ASSOCIATION:6B07.fsa_assembly.RAST.CDS.40
- H plus [extracellular space] + GLCN [extracellular space] <-> H plus [cytosol_0] + GLCN [cytosol_0]. D gluconate transport via proton symport reversible, no gene assigned. PROTEIN_ASSOCIATION:6B07.fsa_assembly.RAST.CDS.3407
- H plus [extracellular space] + K plus [extracellular space] <-> H plus [cytosol_0] + K plus [cytosol_0]. TRANS RXN 3ce, no gene assigned. PROTEIN_ASSOCIATION:(6B07.fsa_assembly.RAST.CDS.156 or 6B07.fsa_assembly.RAST.CDS.157)
- H plus [extracellular space] + Deoxyadenosine [extracellular space] <-> H plus [cytosol_0] + Deoxyadenosine [cytosol_0]. Transport of deoxyadenosine extracellular, no gene assigned. PROTEIN_ASSOCIATION:6B07.fsa_assembly.RAST.CDS.40
- H plus [extracellular space] + Uridine [extracellular space] <-> H plus [cytosol_0] + Uridine [cytosol_0]. Uridine permease, no gene assigned. PROTEIN_ASSOCIATION:6B07.fsa_assembly.RAST.CDS.40
- H plus [extracellular space] + Deoxycytidine [extracellular space] <-> H plus [cytosol_0] + Deoxycytidine [cytosol_0]. Transport of deoxycytidine extracellular, no gene assigned. PROTEIN_ASSOCIATION:6B07.fsa_assembly.RAST.CDS.40
- H plus [extracellular space] + Xylose [extracellular space] <-> H plus [cytosol_0] + Xylose [cytosol_0]. D xylose transport in via proton symport, no gene assigned. PROTEIN_ASSOCIATION:(6B07.fsa_assembly.RAST.CDS.1981 or 6B07.fsa_assembly.RAST.CDS.2797 or 6B07.fsa_assembly.RAST.CDS.1655 or 6B07.fsa_assembly.RAST.CDS.1560)
- H plus [extracellular space] + L Aspartate [extracellular space] <-> H plus [cytosol_0] + L Aspartate [cytosol_0]. TRANS RXNBWI 115637cemaizeexpL ASPARTATE, no gene assigned. PROTEIN_ASSOCIATION:6B07.fsa_assembly.RAST.CDS.1108
- H plus [extracellular space] + L Alanine [extracellular space] <-> H plus [cytosol_0] + L Alanine [cytosol_0]. TRANS RXNBWI 115637cemaizeexpL ALPHA ALANINE, no gene assigned. PROTEIN_ASSOCIATION:6B07.fsa_assembly.RAST.CDS.3625
- L Alanine [extracellular space] + Na plus [extracellular space] <-> L Alanine [cytosol_0] + Na plus [cytosol_0]. Alanine Sodium symporter, no gene assigned. PROTEIN_ASSOCIATION:6B07.fsa_assembly.RAST.CDS.3625
- Glycine [extracellular space] + Na plus [extracellular space] <-> Glycine [cytosol_0] + Na plus [cytosol_0]. glycine transport in via sodium symport periplasm, no gene assigned. PROTEIN_ASSOCIATION:6B07.fsa_assembly.RAST.CDS.3767
- H plus [extracellular space] + Glycine [extracellular space] <-> H plus [cytosol_0] + Glycine [cytosol_0]. TRANS RXNBWI 115637cemaizeexpGLY, no gene assigned. PROTEIN_ASSOCIATION:Unknown
- H plus [extracellular space] + Deoxyguanosine [extracellular space] <-> H plus [cytosol_0] + Deoxyguanosine [cytosol_0]. deoxyguanosine transport in via proton symport periplasm, no gene assigned. PROTEIN_ASSOCIATION:6B07.fsa_assembly.RAST.CDS.40
- H plus [extracellular space] + Deoxyinosine [extracellular space] <-> H plus [cytosol_0] + Deoxyinosine [cytosol_0]. TRANS RXN 108Ecp, no gene assigned. PROTEIN_ASSOCIATION:6B07.fsa_assembly.RAST.CDS.40
- H plus [extracellular space] + D Alanine [extracellular space] <-> H plus [cytosol_0] + D Alanine [cytosol_0]. D alanine transport via proton symport, no gene assigned. PROTEIN_ASSOCIATION:6B07.fsa_assembly.RAST.CDS.3625
- H plus [extracellular space] + D Galactonate [extracellular space] <-> H plus [cytosol_0] + D Galactonate [cytosol_0]. TRANS RXN 16cp, no gene assigned. PROTEIN_ASSOCIATION:(6B07.fsa_assembly.RAST.CDS.554 or 6B07.fsa_assembly.RAST.CDS.1984)
- H plus [cytosol_0] + Phosphate [cytosol_0] -> H plus [extracellular space] + Phosphate [extracellular space]. Inorganic phosphate transporter, no gene assigned. PROTEIN_ASSOCIATION:6B07.fsa_assembly.RAST.CDS.2757
- H plus [extracellular space] + Mn2 plus [extracellular space] -> H plus [cytosol_0] + Mn2 plus [cytosol_0]. manganese transport in via proton symport, no gene assigned. PROTEIN_ASSOCIATION:(6B07.fsa_assembly.RAST.CDS.532 or 6B07.fsa_assembly.RAST.CDS.17)
- H plus [extracellular space] + L Glutamate [extracellular space] <-> H plus [cytosol_0] + L Glutamate [cytosol_0]. TRANS RXNBWI 115637cemaizeexpGLT, no gene assigned. PROTEIN_ASSOCIATION:6B07.fsa_assembly.RAST.CDS.1108
- H plus [extracellular space] + L Fucose [extracellular space] <-> H plus [cytosol_0] + L Fucose [cytosol_0]. L fucose transport via proton symport, no gene assigned. PROTEIN_ASSOCIATION:(6B07.fsa_assembly.RAST.CDS.1625 or 6B07.fsa_assembly.RAST.CDS.1610)
- H plus [extracellular space] + Sulfate [extracellular space] <-> H plus [cytosol_0] + Sulfate [cytosol_0]. sulfate transport in via proton symport, no gene assigned. PROTEIN_ASSOCIATION:(6B07.fsa_assembly.RAST.CDS.3211 or 6B07.fsa_assembly.RAST.CDS.2180)
- H plus [extracellular space] + Folate [extracellular space] <-> H plus [cytosol_0] + Folate [cytosol_0]. folate transport via proton simport, no gene assigned. PROTEIN_ASSOCIATION:Unknown
- H plus [extracellular space] + L Lysine [cytosol_0] <-> H plus [cytosol_0] + L Lysine [extracellular space]. L lysine transport out via proton antiport reversible, no gene assigned. PROTEIN_ASSOCIATION:Unknown
- H plus [extracellular space] + Spermidine [cytosol_0] <-> H plus [cytosol_0] + Spermidine [extracellular space]. spermidine transport in via proton antiport, no gene assigned. PROTEIN_ASSOCIATION:Unknown
- H plus [extracellular space] + S Adenosyl L methionine [extracellular space] <-> H plus [cytosol_0] + S Adenosyl L methionine [cytosol_0]. S adenosylmethionine permease SAM3, no gene assigned. PROTEIN_ASSOCIATION:Unknown
- H plus [extracellular space] + BIOT [extracellular space] <-> H plus [cytosol_0] + BIOT [cytosol_0]. Biotin uptake, no gene assigned. PROTEIN_ASSOCIATION:Unknown
- ATP [cytosol_0] + H2O [cytosol_0] + Heme [extracellular space] <-> H plus [cytosol_0] + ADP [cytosol_0] + Phosphate [cytosol_0] + Heme [cytosol_0]. Heme transport via ABC system, no gene assigned. PROTEIN_ASSOCIATION:Unknown
- H plus [extracellular space] + L Isoleucine [extracellular space] <-> H plus [cytosol_0] + L Isoleucine [cytosol_0]. TRANS RXNBWI 115637cemaizeexpILE, no gene assigned. PROTEIN_ASSOCIATION:Unknown
- H plus [extracellular space] + L Methionine [extracellular space] <-> H plus [cytosol_0] + L Methionine [cytosol_0]. TRANS RXNBWI 115637cemaizeexpMET, no gene assigned. PROTEIN_ASSOCIATION:Unknown
- H plus [extracellular space] + Riboflavin [extracellular space] <-> H plus [cytosol_0] + Riboflavin [cytosol_0]. riboflavin transport in via proton symport, no gene assigned. PROTEIN_ASSOCIATION:Unknown
- H plus [extracellular space] + L Valine [extracellular space] <-> H plus [cytosol_0] + L Valine [cytosol_0]. TRANS RXNBWI 115637cemaizeexpVAL, no gene assigned. PROTEIN_ASSOCIATION:Unknown
- H plus [extracellular space] + L Glutamine [extracellular space] <-> H plus [cytosol_0] + L Glutamine [cytosol_0]. TRANS RXNBWI 115637cemaizeexpGLN, no gene assigned. PROTEIN_ASSOCIATION:Unknown
- H plus [extracellular space] + L Proline [extracellular space] <-> H plus [cytosol_0] + L Proline [cytosol_0]. TRANS RXNBWI 115637cemaizeexpPRO, no gene assigned. PROTEIN_ASSOCIATION:Unknown
- H plus [extracellular space] + L Arginine [extracellular space] <-> H plus [cytosol_0] + L Arginine [cytosol_0]. TRANS RXNBWI 115637cemaizeexpARG, no gene assigned. PROTEIN_ASSOCIATION:Unknown
- H plus [extracellular space] + Putrescine [extracellular space] <-> H plus [cytosol_0] + Putrescine [cytosol_0]. Transport of putrescine extracellular, no gene assigned. PROTEIN_ASSOCIATION:Unknown
- H plus [extracellular space] + L Cysteine [extracellular space] <-> H plus [cytosol_0] + L Cysteine [cytosol_0]. TRANS RXNBWI 115637cemaizeexpCYS, no gene assigned. PROTEIN_ASSOCIATION:Unknown
- H plus [extracellular space] + L Threonine [extracellular space] <-> H plus [cytosol_0] + L Threonine [cytosol_0]. TRANS RXNBWI 115637cemaizeexpTHR, no gene assigned. PROTEIN_ASSOCIATION:Unknown
- H plus [extracellular space] + L Serine [extracellular space] <-> H plus [cytosol_0] + L Serine [cytosol_0]. TRANS RXNBWI 115637cemaizeexpSER, no gene assigned. PROTEIN_ASSOCIATION:Unknown
- H plus [extracellular space] + PAN [extracellular space] <-> H plus [cytosol_0] + PAN [cytosol_0]. Pantothenate reversible transport via proton symport, no gene assigned. PROTEIN_ASSOCIATION:Unknown
- H plus [extracellular space] + L Phenylalanine [extracellular space] <-> H plus [cytosol_0] + L Phenylalanine [cytosol_0]. TRANS RXNBWI 115637cemaizeexpPHE, no gene assigned. PROTEIN_ASSOCIATION:Unknown
- H plus [extracellular space] + L Leucine [extracellular space] <-> H plus [cytosol_0] + L Leucine [cytosol_0]. TRANS RXNBWI 115637cemaizeexpLEU, no gene assigned. PROTEIN_ASSOCIATION:Unknown
- H plus [extracellular space] + L Asparagine [extracellular space] <-> H plus [cytosol_0] + L Asparagine [cytosol_0]. TRANS RXNBWI 115637cemaizeexpASN, no gene assigned. PROTEIN_ASSOCIATION:Unknown
- H plus [extracellular space] + L Histidine [extracellular space] <-> H plus [cytosol_0] + L Histidine [cytosol_0]. TRANS RXNBWI 115637cemaizeexpHIS, no gene assigned. PROTEIN_ASSOCIATION:Unknown
- H plus [extracellular space] + L Tyrosine [extracellular space] <-> H plus [cytosol_0] + L Tyrosine [cytosol_0]. TRANS RXNBWI 115637cemaizeexpTYR, no gene assigned. PROTEIN_ASSOCIATION:Unknown
- H plus [extracellular space] + L Tryptophan [extracellular space] <-> H plus [cytosol_0] + L Tryptophan [cytosol_0]. TRANS RXNBWI 115637cemaizeexpTRP, no gene assigned. PROTEIN_ASSOCIATION:Unknown
- H plus [extracellular space] + Thiamin [extracellular space] <-> H plus [cytosol_0] + Thiamin [cytosol_0]. Thiamine transporter, no gene assigned. PROTEIN_ASSOCIATION:Unknown
- H plus [cytosol_0] + Ca2 plus [extracellular space] -> H plus [extracellular space] + Ca2 plus [cytosol_0]. calcium transport inout via proton antiporter, no gene assigned. PROTEIN_ASSOCIATION:Unknown
- H plus [extracellular space] + K plus [cytosol_0] -> H plus [cytosol_0] + K plus [extracellular space]. TRANS RXNBWI 115525cemaizeexpK plus, no gene assigned. PROTEIN_ASSOCIATION:6B07.fsa_assembly.RAST.CDS.858
- H plus [cytosol_0] + K plus [cytosol_0] + Zn2 plus [extracellular space] -> H plus [extracellular space] + K plus [extracellular space] + Zn2 plus [cytosol_0]. ZN2t4, no gene assigned. PROTEIN_ASSOCIATION:Unknown
- H plus [cytosol_0] + 2 Cl [extracellular space] -> H plus [extracellular space] + 2 Cl [cytosol_0]. Chlorideproton antiport, no gene assigned. PROTEIN_ASSOCIATION:Unknown
- K plus [cytosol_0] -> K plus [extracellular space]. TRANS RXN 187ce, no gene assigned. PROTEIN_ASSOCIATION:(6B07.fsa_assembly.RAST.CDS.2348 or 6B07.fsa_assembly.RAST.CDS.2814 or 6B07.fsa_assembly.RAST.CDS.1261 or 6B07.fsa_assembly.RAST.CDS.1891 or 6B07.fsa_assembly.RAST.CDS.1262)
- O2 [extracellular space] -> O2 [cytosol_0]. TRANS RXNAVI 26568ce, no gene assigned. PROTEIN_ASSOCIATION:Unknown
- CO2 [extracellular space] <-> CO2 [cytosol_0]. CO2 transporter via diffusion, no gene assigned. PROTEIN_ASSOCIATION:Unknown
- Phosphoenolpyruvate [cytosol_0] + D Glucose [extracellular space] -> Pyruvate [cytosol_0] + D glucose 6 phosphate [cytosol_0]. D glucose transport via PEP Pyr PTS, no gene assigned. PROTEIN_ASSOCIATION:Unknown
- ATP [cytosol_0] + H2O [cytosol_0] + Pb [cytosol_0] -> H plus [cytosol_0] + ADP [cytosol_0] + Phosphate [cytosol_0] + Pb [extracellular space]. Lead Pb plus 2 ABC transporter, no gene assigned. PROTEIN_ASSOCIATION:(6B07.fsa_assembly.RAST.CDS.1511 or 6B07.fsa_assembly.RAST.CDS.2457 or 6B07.fsa_assembly.RAST.CDS.499 or 6B07.fsa_assembly.RAST.CDS.1066 or 6B07.fsa_assembly.RAST.CDS.1498)
- ATP [cytosol_0] + H2O [cytosol_0] + Cd2 plus [cytosol_0] -> H plus [cytosol_0] + ADP [cytosol_0] + Phosphate [cytosol_0] + Cd2 plus [extracellular space]. Cadmium translocating P type ATPase, no gene assigned. PROTEIN_ASSOCIATION:(6B07.fsa_assembly.RAST.CDS.499 or 6B07.fsa_assembly.RAST.CDS.2457 or 6B07.fsa_assembly.RAST.CDS.1066 or 6B07.fsa_assembly.RAST.CDS.1511 or 6B07.fsa_assembly.RAST.CDS.1498)
- ATP [cytosol_0] + H2O [cytosol_0] + Cbl [extracellular space] -> H plus [cytosol_0] + ADP [cytosol_0] + Phosphate [cytosol_0] + Cbl [cytosol_0]. ABC 5 RXNcp, no gene assigned. PROTEIN_ASSOCIATION:(6B07.fsa_assembly.RAST.CDS.1271 or 6B07.fsa_assembly.RAST.CDS.1273 or 6B07.fsa_assembly.RAST.CDS.1272 or 6B07.fsa_assembly.RAST.CDS.1274)
- NH3 [extracellular space] <-> NH3 [cytosol_0]. TRANS RXN 173ce, no gene assigned. PROTEIN_ASSOCIATION:6B07.fsa_assembly.RAST.CDS.1907
- Nicotinamide ribonucleotide [extracellular space] <-> Nicotinamide ribonucleotide [cytosol_0]. NMN permease periplasm, no gene assigned. PROTEIN_ASSOCIATION:6B07.fsa_assembly.RAST.CDS.3313
- Fe2 plus [cytosol_0] <-> Fe2 plus [extracellular space]. iron II transport via diffusion extracellular to periplasm, no gene assigned. PROTEIN_ASSOCIATION:6B07.fsa_assembly.RAST.CDS.2721
- ATP [cytosol_0] + H2O [cytosol_0] + fe3 [extracellular space] -> H plus [cytosol_0] + ADP [cytosol_0] + Phosphate [cytosol_0] + fe3 [cytosol_0]. ATP phosphohydrolase ferric ion transporting, no gene assigned. PROTEIN_ASSOCIATION:Unknown
- Co2 plus [cytosol_0] <-> Co2 plus [extracellular space]. cobalt Co plus 2 transport via diffusion extracellular to periplasm, no gene assigned. PROTEIN_ASSOCIATION:6B07.fsa_assembly.RAST.CDS.837
- ATP [cytosol_0] + H2O [cytosol_0] + Hg2 plus [cytosol_0] -> H plus [cytosol_0] + ADP [cytosol_0] + Phosphate [cytosol_0] + Hg2 plus [extracellular space]. Mercury Hg plus 2 ABC transporter periplasm, no gene assigned. PROTEIN_ASSOCIATION:(6B07.fsa_assembly.RAST.CDS.1498 or 6B07.fsa_assembly.RAST.CDS.1511 or 6B07.fsa_assembly.RAST.CDS.499 or 6B07.fsa_assembly.RAST.CDS.2457 or 6B07.fsa_assembly.RAST.CDS.1066)
- ATP [cytosol_0] + H2O [cytosol_0] + Vitamin B12 [extracellular space] -> H plus [cytosol_0] + ADP [cytosol_0] + Phosphate [cytosol_0] + Vitamin B12 [cytosol_0]. Vitamin ABC transport, no gene assigned. PROTEIN_ASSOCIATION:(6B07.fsa_assembly.RAST.CDS.1273 or 6B07.fsa_assembly.RAST.CDS.1272 or 6B07.fsa_assembly.RAST.CDS.1274)
- Methanol [extracellular space] <-> Methanol [cytosol_0]. Methanol diffusion, no gene assigned. PROTEIN_ASSOCIATION:Unknown
- ATP [cytosol_0] + H2O [cytosol_0] + Calomide [extracellular space] -> H plus [cytosol_0] + ADP [cytosol_0] + Phosphate [cytosol_0] + Calomide [cytosol_0]. Adenosylcobalamin transport via ABC system periplasm, no gene assigned. PROTEIN_ASSOCIATION:(6B07.fsa_assembly.RAST.CDS.1273 or 6B07.fsa_assembly.RAST.CDS.1272 or 6B07.fsa_assembly.RAST.CDS.1274)
- Niacin [extracellular space] <-> Niacin [cytosol_0]. Nicotinate transport Plasma membrane, no gene assigned. PROTEIN_ASSOCIATION:Unknown
- Pyridoxal [extracellular space] <-> Pyridoxal [cytosol_0]. Pyridoxal transport, no gene assigned. PROTEIN_ASSOCIATION:Unknown
- 1 2 Diacyl sn glycerol dioctadecanoyl [extracellular space] -> 1 2 Diacyl sn glycerol dioctadecanoyl [cytosol_0]. 1 2 diacylglycerol transport via flipping periplasm to cytoplasm n C18 0, no gene assigned. PROTEIN_ASSOCIATION:Unknown
- ATP [cytosol_0] + H2O [cytosol_0] + Cu2 plus [cytosol_0] -> H plus [cytosol_0] + ADP [cytosol_0] + Phosphate [cytosol_0] + Cu2 plus [extracellular space]. Copper transporting ATPase, no gene assigned. PROTEIN_ASSOCIATION:(I3M17.fsa_assembly.RAST.CDS.2538 or I3M17.fsa_assembly.RAST.CDS.4559 or I3M17.fsa_assembly.RAST.CDS.1090 or I3M17.fsa_assembly.RAST.CDS.2697)
- ATP [cytosol_0] + H2O [cytosol_0] + Cu2 plus [extracellular space] -> H plus [cytosol_0] + ADP [cytosol_0] + Phosphate [cytosol_0] + Cu2 plus [cytosol_0]. Copper transport via ABC system, no gene assigned. PROTEIN_ASSOCIATION:(I3M17.fsa_assembly.RAST.CDS.4559 or I3M17.fsa_assembly.RAST.CDS.2697 or I3M17.fsa_assembly.RAST.CDS.1090 or I3M17.fsa_assembly.RAST.CDS.2538)
- ATP [cytosol_0] + H2O [cytosol_0] + Cu2 plus [cytosol_0] -> H plus [cytosol_0] + ADP [cytosol_0] + Phosphate [cytosol_0] + Cu2 plus [extracellular space]. Copper transporting ATPase, no gene assigned. PROTEIN_ASSOCIATION:(6B07.fsa_assembly.RAST.CDS.1498 or 6B07.fsa_assembly.RAST.CDS.1511 or 6B07.fsa_assembly.RAST.CDS.1453 or 6B07.fsa_assembly.RAST.CDS.1066 or 6B07.fsa_assembly.RAST.CDS.499 or 6B07.fsa_assembly.RAST.CDS.2457)
- ATP [cytosol_0] + H2O [cytosol_0] + Cu2 plus [extracellular space] -> H plus [cytosol_0] + ADP [cytosol_0] + Phosphate [cytosol_0] + Cu2 plus [cytosol_0]. Copper transport via ABC system, no gene assigned. PROTEIN_ASSOCIATION:(6B07.fsa_assembly.RAST.CDS.1498 or 6B07.fsa_assembly.RAST.CDS.1511 or 6B07.fsa_assembly.RAST.CDS.1453 or 6B07.fsa_assembly.RAST.CDS.1066 or 6B07.fsa_assembly.RAST.CDS.499 or 6B07.fsa_assembly.RAST.CDS.2457)
- ATP [cytosol_0] + H2O [cytosol_0] + Mg [extracellular space] -> H plus [cytosol_0] + ADP [cytosol_0] + Phosphate [cytosol_0] + Mg [cytosol_0]. Mg2 plus importing ATPase, no gene assigned. PROTEIN_ASSOCIATION:Unknown
- Mg [cytosol_0] <-> Mg [extracellular space]. TRANS RXN 141ce, no gene assigned. PROTEIN_ASSOCIATION:6B07.fsa_assembly.RAST.CDS.837